# Metabolic pathways - Granulicella sp. WH15 (part 5 of 6)
KEGG pathway grw01100
Organism: Granulicella sp. WH15 (Prokaryotes > Bacteria > Acidobacteriota > Granulicella)
Projected from a reference pathway through KEGG orthologs, so not all of it need apply to this organism.

Further reactions
* Sinapyl alcohol <=> Syringyl lignin (R03919, EC 1.11.1.21). Catalysed by catalase-peroxidase: katG.
* Itaconate <=> Itaconyl-CoA. ATP + Itaconate + CoA <=> ADP + Orthophosphate + Itaconyl-CoA (R02404, EC 6.2.1.5). Catalysed by succinyl-CoA synthetase alpha subunit: sucD; succinyl-CoA synthetase beta subunit: sucC.
* D-Ribulose 5-phosphate <=> D-Ribulose. ATP + D-Ribulose <=> ADP + D-Ribulose 5-phosphate (R01526, EC 2.7.1.16). Catalysed by L-ribulokinase: FTO74_18845.
* GTP <=> GMP. GTP + H2O <=> GMP + Diphosphate (R00426, EC 3.6.1.9). Catalysed by nucleoside triphosphate diphosphatase: mazG.
* GTP <=> Guanosine 3'-diphosphate 5'-triphosphate. ATP + GTP <=> AMP + Guanosine 3'-diphosphate 5'-triphosphate (R00429, EC 2.7.6.5). Catalysed by GTP diphosphokinase / guanosine-3',5'-bis(diphosphate) 3'-diphosphatase: FTO74_00535.
* Guanosine 3'-diphosphate 5'-triphosphate <=> Guanosine 3',5'-bis(diphosphate). Guanosine 3'-diphosphate 5'-triphosphate + H2O <=> Guanosine 3',5'-bis(diphosphate) + Orthophosphate (R03409, EC 3.6.1.11, 3.6.1.40). Catalysed by exopolyphosphatase / guanosine-5'-triphosphate,3'-diphosphate pyrophosphatase: FTO74_01625.
* Guanosine 3',5'-bis(diphosphate) <=> GDP. Guanosine 3',5'-bis(diphosphate) + H2O <=> GDP + Diphosphate (R00336, EC 3.1.7.2). Catalysed by GTP diphosphokinase / guanosine-3',5'-bis(diphosphate) 3'-diphosphatase: FTO74_00535.
* GDP <=> GTP. GTP + Pyruvate <=> GDP + Phosphoenolpyruvate (R00430, EC 2.7.1.40). Catalysed by pyruvate kinase: pyk.
* GTP <=> 3',5'-Cyclic GMP. GTP <=> 3',5'-Cyclic GMP + Diphosphate (R00434, EC 4.6.1.1). Catalysed by adenylate cyclase, class 2: FTO74_10925.
* Guanine <=> GMP. GMP + Diphosphate <=> Guanine + 5-Phospho-alpha-D-ribose 1-diphosphate (R01229, EC 2.4.2.8). Catalysed by hypoxanthine phosphoribosyltransferase: hpt (FTO74_12465).
* Xanthine <=> Xanthosine 5'-phosphate. Xanthosine 5'-phosphate + Diphosphate <=> Xanthine + 5-Phospho-alpha-D-ribose 1-diphosphate (R02142, EC 2.4.2.8). Catalysed by hypoxanthine phosphoribosyltransferase: hpt.
* Xanthosine <=> Xanthine. Xanthosine + Orthophosphate <=> Xanthine + alpha-D-Ribose 1-phosphate (R02297, EC 2.4.2.1). Catalysed by purine-nucleoside phosphorylase: FTO74_15470.
* dGTP <=> dGMP. dGTP + H2O <=> dGMP + Diphosphate (R01855, EC 3.6.1.-). Catalysed by XTP/dITP diphosphohydrolase: FTO74_12265.
* dGTP <=> Deoxyguanosine. dGTP + H2O <=> Deoxyguanosine + Triphosphate (R01856, EC 3.1.5.1). Catalysed by dGTPase: dgt (FTO74_05385).
* Deoxyguanosine <=> Guanine. Deoxyguanosine + Orthophosphate <=> Guanine + 2-Deoxy-D-ribose 1-phosphate (R01969, EC 2.4.2.1). Catalysed by purine-nucleoside phosphorylase: FTO74_15470.
* Tetrahydrofolate <=> Folinic acid. Folinic acid + L-Glutamate <=> Tetrahydrofolate + N-Formyl-L-glutamate (R03189, EC 2.1.2.5). Catalysed by glutamate formiminotransferase / 5-formyltetrahydrofolate cyclo-ligase: ftcD.
* Folinic acid <=> 5,10-Methenyltetrahydrofolate. ATP + Folinic acid + H+ <=> ADP + Orthophosphate + 5,10-Methenyltetrahydrofolate (R02301, EC 6.3.3.2). Catalysed by glutamate formiminotransferase / 5-formyltetrahydrofolate cyclo-ligase: ftcD.
* Tetrahydrofolate <=> 10-Formyltetrahydrofolate. L-Methionyl-tRNA + 10-Formyltetrahydrofolate <=> Tetrahydrofolate + N-Formylmethionyl-tRNA (R03940, EC 2.1.2.9). Catalysed by methionyl-tRNA formyltransferase: FTO74_15265.
* Tetrahydrofolate <=> 5,10-Methenyltetrahydrofolate. 5'-Phosphoribosylglycinamide + 5,10-Methenyltetrahydrofolate + H2O <=> 5'-Phosphoribosyl-N-formylglycinamide + Tetrahydrofolate (R04326, EC 2.1.2.2). Catalysed by phosphoribosylglycinamide formyltransferase 1: FTO74_01180.
* Adenylyl sulfate <=> P1,P4-Bis(5'-adenosyl)tetraphosphate. Adenylyl sulfate + ATP <=> Sulfate + P1,P4-Bis(5'-adenosyl)tetraphosphate (R01618, EC 2.7.7.53). Catalysed by ATP adenylyltransferase: FTO74_00730.
* Adenosine <=> Adenine. Adenosine + Orthophosphate <=> Adenine + alpha-D-Ribose 1-phosphate (R01561, EC 2.4.2.1). Catalysed by purine-nucleoside phosphorylase: FTO74_15470; purine-nucleoside/S-methyl-5'-thioadenosine phosphorylase / adenosine deaminase: pgeF.
* AMP <=> Adenine. AMP + Diphosphate <=> Adenine + 5-Phospho-alpha-D-ribose 1-diphosphate (R00190, EC 2.4.2.7). Catalysed by adenine phosphoribosyltransferase: FTO74_18060.
* P1,P4-Bis(5'-adenosyl)tetraphosphate <=> ADP. ADP + ATP <=> Orthophosphate + P1,P4-Bis(5'-adenosyl)tetraphosphate (R00126, EC 2.7.7.53). Catalysed by ATP adenylyltransferase: FTO74_00730.
* ATP <=> AMP. ATP + H2O <=> AMP + Diphosphate (R00087, EC 3.6.1.9). Catalysed by nucleoside triphosphate diphosphatase: mazG.
* ATP <=> 3',5'-Cyclic AMP. ATP <=> 3',5'-Cyclic AMP + Diphosphate (R00089, EC 4.6.1.1). Catalysed by adenylate cyclase, class 2: FTO74_10925.
* dATP <=> dADP. dATP + Pyruvate <=> dADP + Phosphoenolpyruvate (R01138, EC 2.7.1.40). Catalysed by pyruvate kinase: pyk.
* dADP <=> dAMP. ATP + dAMP <=> ADP + dADP (R01547, EC 2.7.4.3). Catalysed by adenylate kinase: FTO74_02540.
* Deoxyadenosine <=> Deoxyinosine. Deoxyadenosine + H2O <=> Deoxyinosine + Ammonia (R02556, EC 3.5.4.4). Catalysed by adenosine deaminase: FTO74_02825.
* Deoxyadenosine <=> Adenine. Deoxyadenosine + Orthophosphate <=> Adenine + 2-Deoxy-D-ribose 1-phosphate (R02557, EC 2.4.2.1). Catalysed by purine-nucleoside phosphorylase: FTO74_15470.
* Dimethyl sulfone <=> Methanesulfonic acid. Dimethyl sulfone + 2 Reduced FMN + 2 Oxygen <=> Methanesulfonic acid + Formaldehyde + 2 FMN + 2 H2O (R10203, EC 1.14.14.35). Catalysed by dimethylsulfone monooxygenase: FTO74_01815.
* L-Methionine <=> L-Methionine S-oxide. L-Methionine + Thioredoxin disulfide + H2O <=> L-Methionine S-oxide + Thioredoxin (R02025, EC 1.8.4.14). Catalysed by L-methionine (R)-S-oxide reductase: FTO74_13770.
* Cob(I)yrinate a,c diamide <=> Adenosyl cobyrinate a,c diamide. Cob(I)yrinate a,c diamide + ATP <=> Adenosyl cobyrinate a,c diamide + Triphosphate (R05220, EC 2.5.1.17). Catalysed by cob(I)alamin adenosyltransferase: cobO.
* 1-(5'-Phosphoribosyl)-5-amino-4-imidazolecarboxamide <=> 5-Amino-4-imidazolecarboxyamide. 1-(5'-Phosphoribosyl)-5-amino-4-imidazolecarboxamide + Diphosphate <=> 5-Amino-4-imidazolecarboxyamide + 5-Phospho-alpha-D-ribose 1-diphosphate (R04378, EC 2.4.2.7). Catalysed by adenine phosphoribosyltransferase: FTO74_18060.
* Hypoxanthine <=> Deoxyinosine. Deoxyinosine + Orthophosphate <=> Hypoxanthine + 2-Deoxy-D-ribose 1-phosphate (R02748, EC 2.4.2.1). Catalysed by purine-nucleoside phosphorylase: FTO74_15470.
* IMP <=> Hypoxanthine. IMP + Diphosphate <=> Hypoxanthine + 5-Phospho-alpha-D-ribose 1-diphosphate (R01132, EC 2.4.2.8). Catalysed by hypoxanthine phosphoribosyltransferase: hpt.
* Dimethylallyl diphosphate <=> tRNA containing 6-isopentenyladenosine. Dimethylallyl diphosphate + tRNA adenine <=> Diphosphate + tRNA containing 6-isopentenyladenosine (R01122, EC 2.5.1.75). Catalysed by tRNA dimethylallyltransferase: miaA (FTO74_00670).
* 3-Methyl-2-oxobutanoic acid <=> L-Valine. L-Valine + Pyruvate <=> 3-Methyl-2-oxobutanoic acid + L-Alanine (R01215, EC 2.6.1.66). Catalysed by alanine-synthesizing transaminase: FTO74_09250.
* 3-Methyl-2-oxobutanoic acid <=> [Dihydrolipoyllysine-residue (2-methylpropanoyl)transferase] S-(2-methylpropanoyl)dihydrolipoyllysine. 3-Methyl-2-oxobutanoic acid + Enzyme N6-(lipoyl)lysine <=> [Dihydrolipoyllysine-residue (2-methylpropanoyl)transferase] S-(2-methylpropanoyl)dihydrolipoyllysine + CO2 (R01701, EC 1.2.4.4). Catalysed by 2-oxoisovalerate dehydrogenase E1 component: FTO74_11325.
* 2-Oxobutanoate <=> 2-(alpha-Hydroxypropyl)thiamine diphosphate. 2-Oxobutanoate + Thiamin diphosphate <=> 2-(alpha-Hydroxypropyl)thiamine diphosphate + CO2 (R10996, EC 1.2.4.4). Catalysed by 2-oxoisovalerate dehydrogenase E1 component: FTO74_11325.
* 2-(alpha-Hydroxypropyl)thiamine diphosphate <=> Enzyme N6-(S-propyldihydrolipoyl)lysine. 2-(alpha-Hydroxypropyl)thiamine diphosphate + Enzyme N6-(lipoyl)lysine <=> Enzyme N6-(S-propyldihydrolipoyl)lysine + Thiamin diphosphate (R10997, EC 1.2.4.4). Catalysed by 2-oxoisovalerate dehydrogenase E1 component: FTO74_11325.
* (S)-3-Methyl-2-oxopentanoic acid <=> [Dihydrolipoyllysine-residue (2-methylpropanoyl)transferase] S-(2-methylbutanoyl)dihydrolipoyllysine. (S)-3-Methyl-2-oxopentanoic acid + Enzyme N6-(lipoyl)lysine <=> [Dihydrolipoyllysine-residue (2-methylpropanoyl)transferase] S-(2-methylbutanoyl)dihydrolipoyllysine + CO2 (R04225, EC 1.2.4.4). Catalysed by 2-oxoisovalerate dehydrogenase E1 component: FTO74_11325.
* D-Fructose <=> D-Fructose 6-phosphate. ATP + D-Fructose <=> ADP + D-Fructose 6-phosphate (R00760, EC 2.7.1.4). Catalysed by fructokinase: FTO74_17405.
* alpha-D-Glucose <=> beta-D-Glucose (R01602, EC 5.1.3.3). Catalysed by aldose 1-epimerase: FTO74_10165, FTO74_17430.
* beta-D-Glucose <=> beta-D-Glucose 6-phosphate. ATP + beta-D-Glucose <=> ADP + beta-D-Glucose 6-phosphate (R01600, EC 2.7.1.2). Catalysed by glucokinase: FTO74_03100, glk.
* alpha-D-Glucose <=> Dextrin. Dextrin + H2O <=> D-Glucose + Dextrin (R01791, EC 3.2.1.3). Catalysed by glucoamylase: FTO74_18230.
* CTP <=> CMP. CTP + H2O <=> CMP + Diphosphate (R00515, EC 3.6.1.9, 3.6.1.-). Catalysed by nucleoside triphosphate diphosphatase: mazG; nucleoside triphosphate pyrophosphatase: FTO74_18850.
* Cytidine <=> Uridine. Cytidine + H2O <=> Uridine + Ammonia (R01878, EC 3.5.4.5). Catalysed by cytidine deaminase: cdd (FTO74_15445).
* Uracil <=> Cytosine. Cytosine + H2O <=> Uracil + Ammonia (R00974, EC 3.5.4.1). Catalysed by cytosine/creatinine deaminase: FTO74_15725.
* CDP <=> CMP. ATP + CMP <=> ADP + CDP (R00512, EC 2.7.4.25). Catalysed by CMP/dCMP kinase: cmk (FTO74_15590).
* dCTP <=> dUTP. dCTP + H2O <=> dUTP + Ammonia (R02325, EC 3.5.4.13). Catalysed by dCTP deaminase: FTO74_13365.
* dUDP <=> dUMP. ATP + dUMP <=> ADP + dUDP (R02098, EC 2.7.4.9). Catalysed by dTMP kinase: tmk.
* (S)-5-Amino-3-oxohexanoic acid <=> L-3-Aminobutyryl-CoA. (S)-5-Amino-3-oxohexanoic acid + Acetyl-CoA <=> L-3-Aminobutyryl-CoA + Acetoacetate (R10564, EC 2.3.1.247). Catalysed by 3-keto-5-aminohexanoate cleavage enzyme: FTO74_11760.
* L-Serine <=> Dehydroalanine. L-Serine <=> Dehydroalanine + H2O (R00590, EC 4.3.1.17). Catalysed by L-serine dehydratase: FTO74_17115.
* L-Serine <=> 5,10-Methylenetetrahydromethanopterin. L-Serine + 5,6,7,8-Tetrahydromethanopterin <=> 5,10-Methylenetetrahydromethanopterin + Glycine + H2O (R09099, EC 2.1.2.1). Catalysed by glycine hydroxymethyltransferase: FTO74_00180.
* Chitin <=> N-Acetyl-D-glucosamine. Chitin + H2O <=> N-Acetyl-D-glucosamine + Chitin (R01206, EC 3.2.1.14). Catalysed by chitinase: FTO74_07730.
* Chitin <=> Chitobiose. Chitin + H2O <=> Chitobiose + Chitin (R02334, EC 3.2.1.14). Catalysed by chitinase: FTO74_07730.
* Chitobiose <=> N-Acetyl-D-glucosamine. Chitobiose + H2O <=> 2 N-Acetyl-D-glucosamine (R00022, EC 3.2.1.52). Catalysed by hexosaminidase: FTO74_11155.
* Uroporphyrinogen I <=> Coproporphyrinogen I. Uroporphyrinogen I <=> Coproporphyrinogen I + 4 CO2 (R04972, EC 4.1.1.37). Catalysed by uroporphyrinogen decarboxylase: hemE.
* Protoporphyrin <=> Magnesium protoporphyrin. ATP + Protoporphyrin + Magnesium cation + H2O <=> ADP + Orthophosphate + Magnesium protoporphyrin + 2 H+ (R03877, EC 6.6.1.1). Catalysed by magnesium chelatase subunit I: FTO74_10385.
* Heme <=> Heme O. Heme + H2O + trans,trans-Farnesyl diphosphate <=> Heme O + Diphosphate (R07411, EC 2.5.1.141). Catalysed by heme o synthase: cyoE (FTO74_14140).
* Heme O <=> Heme A. Heme O + H2O + 2 Acceptor <=> Heme A + 2 Reduced acceptor (R07412, EC 1.17.99.9). Catalysed by heme a synthase: FTO74_10265.
* Hydroxyproline <=> L-1-Pyrroline-3-hydroxy-5-carboxylate. Hydroxyproline + NAD+ <=> L-1-Pyrroline-3-hydroxy-5-carboxylate + NADH + H+ (R03291, EC 1.5.1.2). Catalysed by pyrroline-5-carboxylate reductase: proC.
* Hydroxyproline <=> L-1-Pyrroline-3-hydroxy-5-carboxylate. Hydroxyproline + NADP+ <=> L-1-Pyrroline-3-hydroxy-5-carboxylate + NADPH + H+ (R03293, EC 1.5.1.2). Catalysed by pyrroline-5-carboxylate reductase: proC.
* alpha-D-Ribose 1-phosphate <=> D-Ribose 5-phosphate (R01057, EC 5.4.2.2). Catalysed by phosphoglucomutase: FTO74_15550.
* UMP <=> UTP. UTP + H2O <=> UMP + Diphosphate (R00662, EC 3.6.1.9, 3.6.1.-). Catalysed by nucleoside triphosphate diphosphatase: mazG; nucleoside triphosphate pyrophosphatase: FTO74_18850.
* UMP <=> Uracil. UMP + Diphosphate <=> Uracil + 5-Phospho-alpha-D-ribose 1-diphosphate (R00966, EC 2.4.2.9). Catalysed by pyrimidine operon attenuation protein / uracil phosphoribosyltransferase: pyrR (FTO74_00560).
* Riboflavin <=> FMN. FMN + H2O <=> Riboflavin + Orthophosphate (R00548, EC 3.1.3.2). Catalysed by 4-phytase / acid phosphatase: FTO74_19065; acid phosphatase (class A): FTO74_01005; tartrate-resistant acid phosphatase type 5: FTO74_07545, FTO74_13655.
* Thiamin diphosphate <=> Thiamin triphosphate. Thiamin diphosphate + ADP <=> Thiamin triphosphate + AMP (R11319, EC 2.7.4.3). Catalysed by adenylate kinase: FTO74_02540.
* 1-Phosphatidyl-D-myo-inositol <=> Inositol 1-phosphate. 1-Phosphatidyl-D-myo-inositol + H2O <=> Inositol 1-phosphate + 1,2-Diacyl-sn-glycerol (R03332, EC 3.1.4.3). Catalysed by phospholipase C: FTO74_05535, FTO74_11630, FTO74_15035, FTO74_18420, FTO74_18485.
* Inositol 1-phosphate <=> myo-Inositol. Inositol 1-phosphate + H2O <=> myo-Inositol + Orthophosphate (R01185, EC 3.1.3.25). Catalysed by myo-inositol-1(or 4)-monophosphatase: FTO74_14025.
* 2,4,6/3,5-Pentahydroxycyclohexanone <=> 3D-3,5/4-Trihydroxycyclohexane-1,2-dione. 2,4,6/3,5-Pentahydroxycyclohexanone <=> 3D-3,5/4-Trihydroxycyclohexane-1,2-dione + H2O (R02782, EC 4.2.1.44). Catalysed by inosose dehydratase: FTO74_13170.
* D-Tagaturonate <=> D-Fructuronate (R11624, EC 5.1.2.7). Catalysed by tagaturonate epimerase: FTO74_11135.
* Menaquinone <=> Menaquinol. Menaquinone + H+ + NADH <=> Menaquinol + NAD+ (R02964, EC 1.6.5.2). Catalysed by NAD(P)H dehydrogenase (quinone): FTO74_03795.
* 4-Hydroxybenzoate <=> 4-Hydroxybenzaldehyde. 4-Hydroxybenzaldehyde + NAD+ + H2O <=> 4-Hydroxybenzoate + NADH + H+ (R01293, EC 1.2.1.28). Catalysed by benzaldehyde dehydrogenase (NAD): FTO74_10020.
* 2-Polyprenyl-6-methoxy-1,4-benzoquinone <=> 2-Polyprenyl-3-methyl-6-methoxy-1,4-benzoquinone. 2-Polyprenyl-6-methoxy-1,4-benzoquinone + S-Adenosyl-L-methionine <=> 2-Polyprenyl-3-methyl-6-methoxy-1,4-benzoquinone + S-Adenosyl-L-homocysteine (R08774). Catalysed by demethylmenaquinone methyltransferase / 2-methoxy-6-polyprenyl-1,4-benzoquinol methylase: FTO74_17060.
* Links Ubiquinol and Ubiquinone. 2 Ubiquinol + Oxygen + 4 H+ <=> 2 Ubiquinone + 2 H2O + 4 H+ (R11325, EC 7.1.1.7). Catalysed by cytochrome bd ubiquinol oxidase subunit I: FTO74_10595; cytochrome bd ubiquinol oxidase subunit II: FTO74_10600.
* meso-2,6-Diaminoheptanedioate <=> UDP-N-acetylmuramoyl-L-alanyl-gamma-D-glutamyl-meso-2,6-diaminopimelate. ATP + UDP-N-acetylmuramoyl-L-alanyl-D-glutamate + meso-2,6-Diaminoheptanedioate <=> ADP + Orthophosphate + UDP-N-acetylmuramoyl-L-alanyl-gamma-D-glutamyl-meso-2,6-diaminopimelate (R02788, EC 6.3.2.13). Catalysed by UDP-N-acetylmuramoyl-L-alanyl-D-glutamate--2,6-diaminopimelate ligase: FTO74_14595.
* UDP-N-acetylmuramoyl-L-alanyl-gamma-D-glutamyl-meso-2,6-diaminopimelate <=> UDP-N-acetylmuramoyl-L-alanyl-D-glutamyl-6-carboxy-L-lysyl-D-alanyl-D-alanine. ATP + UDP-N-acetylmuramoyl-L-alanyl-gamma-D-glutamyl-meso-2,6-diaminopimelate + D-Alanyl-D-alanine <=> ADP + Orthophosphate + UDP-N-acetylmuramoyl-L-alanyl-D-glutamyl-6-carboxy-L-lysyl-D-alanyl-D-alanine (R04617, EC 6.3.2.10). Catalysed by UDP-N-acetylmuramoyl-tripeptide--D-alanyl-D-alanine ligase: FTO74_14590.
* UDP-N-acetylmuramoyl-L-alanyl-D-glutamyl-6-carboxy-L-lysyl-D-alanyl-D-alanine <=> Undecaprenyl-diphospho-N-acetylmuramoyl-L-alanyl-D-glutamyl-meso-2,6-diaminopimeloyl-D-alanyl-D-alanine. UDP-N-acetylmuramoyl-L-alanyl-D-glutamyl-6-carboxy-L-lysyl-D-alanyl-D-alanine + di-trans,poly-cis-Undecaprenyl phosphate <=> UMP + Undecaprenyl-diphospho-N-acetylmuramoyl-L-alanyl-D-glutamyl-meso-2,6-diaminopimeloyl-D-alanyl-D-alanine (R05630, EC 2.7.8.13). Catalysed by phospho-N-acetylmuramoyl-pentapeptide-transferase: FTO74_14585.
* Undecaprenyl-diphospho-N-acetylmuramoyl-L-alanyl-D-glutamyl-meso-2,6-diaminopimeloyl-D-alanyl-D-alanine <=> Undecaprenyl-diphospho-N-acetylmuramoyl-(N-acetylglucosamine)-L-alanyl-D-glutamyl-meso-2,6-diaminopimeloyl-D-alanyl-D-alanine. Undecaprenyl-diphospho-N-acetylmuramoyl-L-alanyl-D-glutamyl-meso-2,6-diaminopimeloyl-D-alanyl-D-alanine + UDP-N-acetyl-alpha-D-glucosamine <=> Undecaprenyl-diphospho-N-acetylmuramoyl-(N-acetylglucosamine)-L-alanyl-D-glutamyl-meso-2,6-diaminopimeloyl-D-alanyl-D-alanine + UDP (R05032, EC 2.4.1.227). Catalysed by UDP-N-acetylglucosamine--N-acetylmuramyl-(pentapeptide) pyrophosphoryl-undecaprenol N-acetylglucosamine transferase: murG (FTO74_14570).
* UDP-glucose <=> D-Glucose 1-phosphate. UDP-glucose + H2O <=> UMP + D-Glucose 1-phosphate (R00287, EC 3.6.1.9). Catalysed by nucleoside triphosphate diphosphatase: mazG.
* Sucrose <=> D-Glucose + D-Fructose. Sucrose + H2O <=> D-Fructose + D-Glucose (R00801, EC 3.2.1.20). Catalysed by alpha-glucosidase: FTO74_03530, FTO74_03905, FTO74_09615, FTO74_15935.
* UDP-glucose <=> alpha,alpha'-Trehalose 6-phosphate. UDP-glucose + alpha-D-Glucose 6-phosphate <=> UDP + alpha,alpha'-Trehalose 6-phosphate (R02737, EC 2.4.1.15). Catalysed by trehalose 6-phosphate synthase/phosphatase: FTO74_18535.
* alpha,alpha'-Trehalose 6-phosphate <=> alpha,alpha-Trehalose. alpha,alpha'-Trehalose 6-phosphate + H2O <=> alpha,alpha-Trehalose + Orthophosphate (R02778, EC 3.1.3.12). Catalysed by trehalose 6-phosphate phosphatase: otsB (FTO74_18540); trehalose 6-phosphate synthase/phosphatase: FTO74_18535.
* UDP-glucose <=> Cellulose. UDP-glucose + Cellulose <=> UDP + Cellulose (R02889, EC 2.4.1.12). Catalysed by cellulose synthase (UDP-forming): bcsA (FTO74_03550).
* Cellobiose <=> D-Glucose. Cellobiose + H2O <=> 2 D-Glucose (R00306, EC 3.2.1.21). Catalysed by beta-glucosidase: FTO74_05635, FTO74_05640, FTO74_10545, FTO74_13060, FTO74_17520; beta-glucosidase: FTO74_02190.
* Cellulose <=> Cellodextrin. Cellulose + H2O <=> Cellulose + Cellodextrin (R11307, EC 3.2.1.4). Catalysed by endoglucanase: FTO74_07095.
* Cellodextrin <=> Cellobiose. Cellodextrin + (n-2) H2O <=> (n-2) D-Glucose + Cellobiose (R02887, EC 3.2.1.21). Catalysed by beta-glucosidase: FTO74_05635, FTO74_05640, FTO74_10545, FTO74_13060, FTO74_17520; beta-glucosidase: FTO74_02190.
* Cellodextrin <=> Cellobiose (R11308, EC 3.2.1.4). Catalysed by endoglucanase: FTO74_07095.
* beta-D-Glucoside <=> D-Glucose. beta-D-Glucoside + H2O <=> D-Glucose + ROH (R03527, EC 3.2.1.21). Catalysed by beta-glucosidase: FTO74_05635, FTO74_05640, FTO74_10545, FTO74_13060, FTO74_17520; beta-glucosidase: FTO74_02190.
* D-Glucuronolactone <=> D-Glucarate. D-Glucuronolactone + NAD+ + 2 H2O <=> D-Glucarate + NADH + H+ (R02957, EC 1.2.1.3). Catalysed by aldehyde dehydrogenase (NAD+): FTO74_09940.
* L-Lyxonate <=> 2-Dehydro-3-deoxy-L-arabinonate. L-Lyxonate <=> 2-Dehydro-3-deoxy-L-arabinonate + H2O (R12761, EC 4.2.1.176). Catalysed by L-lyxonate dehydratase: FTO74_13075.
* L-Xylulose <=> L-Xylulose 1-phosphate. ATP + L-Xylulose <=> ADP + L-Xylulose 1-phosphate (R01902, EC 2.7.1.5). Catalysed by rhamnulokinase: FTO74_08000.
* O-Succinyl-L-homoserine <=> 2-Oxobutanoate. O-Succinyl-L-homoserine + H2O <=> 2-Oxobutanoate + Succinate + Ammonia (R00999, EC 2.5.1.48). Catalysed by cystathionine gamma-synthase: FTO74_13130.
* O-Succinyl-L-homoserine <=> L-Homocysteine. O-Succinyl-L-homoserine + Hydrogen sulfide <=> L-Homocysteine + Succinate (R01288, EC 2.5.1.48). Catalysed by cystathionine gamma-synthase: FTO74_13130.
* Indole-3-acetaldehyde <=> Indole-3-acetate. Indole-3-acetaldehyde + NAD+ + H2O <=> Indole-3-acetate + NADH + H+ (R02678, EC 1.2.1.3). Catalysed by aldehyde dehydrogenase (NAD+): FTO74_09940.
* 3-Indoleacetonitrile <=> Indole-3-acetate. 3-Indoleacetonitrile + 2 H2O <=> Indole-3-acetate + Ammonia (R03093, EC 3.5.5.1). Catalysed by nitrilase: FTO74_16830.
* 3,4-Dihydroxyphenylacetaldehyde <=> 3,4-Dihydroxyphenylacetate. 3,4-Dihydroxyphenylacetaldehyde + NAD+ + H2O <=> 3,4-Dihydroxyphenylacetate + NADH + H+ (R03300, EC 1.2.1.39). Catalysed by phenylacetaldehyde dehydrogenase: FTO74_07595.
* 3-Hydroxyanthranilate <=> Cinnavalininate. 2 3-Hydroxyanthranilate + 4 Oxygen <=> Cinnavalininate + 2 Superoxide + 2 Hydrogen peroxide + 2 H+ (R02670, EC 1.11.1.21, 1.11.1.6). Catalysed by catalase: FTO74_04535, FTO74_08730, FTO74_09960; catalase-peroxidase: katG.
* Nicotinate D-ribonucleotide <=> Nicotinate. Nicotinate D-ribonucleotide + Diphosphate + ADP + Orthophosphate <=> Nicotinate + 5-Phospho-alpha-D-ribose 1-diphosphate + ATP + H2O + H+ (R01724, EC 6.3.4.21). Catalysed by nicotinate phosphoribosyltransferase: FTO74_15515.
* Nicotinate <=> Nicotinamide. Nicotinamide + H2O <=> Nicotinate + Ammonia (R01268, EC 3.5.1.19). Catalysed by nicotinamidase/pyrazinamidase: pncA (FTO74_15625).
* Nicotinate D-ribonucleotide <=> Deamino-NAD+. Deamino-NAD+ + H2O <=> AMP + Nicotinate D-ribonucleotide (R03004, EC 3.6.1.9). Catalysed by nucleoside triphosphate diphosphatase: mazG.
* Nicotinate D-ribonucleoside <=> Nicotinate. Nicotinate D-ribonucleoside + Orthophosphate <=> Nicotinate + alpha-D-Ribose 1-phosphate + H+ (R02295, EC 2.4.2.1). Catalysed by purine-nucleoside phosphorylase: FTO74_15470.
* NAD+ <=> NADP+. ATP + NAD+ <=> ADP + NADP+ (R00104, EC 2.7.1.23). Catalysed by NAD+ kinase: FTO74_08305.
* NAD+ <=> NADP+. NADPH + NAD+ <=> NADP+ + NADH (R00112, EC 1.6.1.1). Catalysed by NAD(P) transhydrogenase: FTO74_03105.
* dGDP <=> dGTP. dGTP + Pyruvate <=> dGDP + Phosphoenolpyruvate (R01858, EC 2.7.1.40). Catalysed by pyruvate kinase: pyk.
* dGDP <=> dGMP. ATP + dGMP <=> ADP + dGDP (R02090, EC 2.7.4.8). Catalysed by guanylate kinase: FTO74_13400.
* dCDP <=> dCMP. ATP + dCMP <=> ADP + dCDP (R01665, EC 2.7.4.25). Catalysed by CMP/dCMP kinase: cmk.
* Links Enzyme N6-(lipoyl)lysine + 4-Methyl-2-oxopentanoate and [Dihydrolipoyllysine-residue (2-methylpropanoyl)transferase] S-(3-methylbutanoyl)dihydrolipoyllysine. 4-Methyl-2-oxopentanoate + Enzyme N6-(lipoyl)lysine <=> [Dihydrolipoyllysine-residue (2-methylpropanoyl)transferase] S-(3-methylbutanoyl)dihydrolipoyllysine + CO2 (R01702, EC 1.2.4.4). Catalysed by 2-oxoisovalerate dehydrogenase E1 component: FTO74_11325.
* GDP-mannose <=> GDP-L-gulose (R07672, EC 5.1.3.18). Catalysed by GDP-D-mannose 3', 5'-epimerase: FTO74_17745.
* GDP-L-gulose <=> GDP-L-galactose (R07673, EC 5.1.3.-). Catalysed by GDP-D-mannose 3', 5'-epimerase: FTO74_17745.
* L-Alanine <=> Pyruvate. L-Alanine + NAD+ + H2O <=> Pyruvate + Ammonia + NADH + H+ (R00396, EC 1.4.1.1). Catalysed by alanine dehydrogenase: ald (FTO74_16760).
* L-Alanine <=> D-Alanine (R00401, EC 5.1.1.1). Catalysed by alanine racemase: alr (FTO74_18920).
* 2,3-Dihydroxytoluene <=> 2-Hydroxy-6-keto-2,4-heptadienoate. 2,3-Dihydroxytoluene + Oxygen <=> 2-Hydroxy-6-keto-2,4-heptadienoate (R04089, EC 1.13.11.2). Catalysed by catechol 2,3-dioxygenase: FTO74_01075.
* Formate <=> CO2. Formate + NAD+ <=> H+ + CO2 + NADH (R00519, EC 1.17.1.9). Catalysed by formate dehydrogenase: FTO74_09690, FTO74_13755; formate dehydrogenase major subunit: FTO74_02045, FTO74_09905.
* Formate <=> Oxalate. Oxalate <=> Formate + CO2 (R00522, EC 4.1.1.2). Catalysed by oxalate decarboxylase: FTO74_09860, FTO74_14530.
* Indole <=> L-Tryptophan. L-Serine + Indole <=> L-Tryptophan + H2O (R00674, EC 4.2.1.20). Catalysed by tryptophan synthase alpha chain: FTO74_00820; tryptophan synthase beta chain: trpB.
* Pyridoxal phosphate <=> Pyridoxamine phosphate. Pyridoxamine phosphate + H2O + Oxygen <=> Pyridoxal phosphate + Ammonia + Hydrogen peroxide (R00277, EC 1.4.3.5). Catalysed by pyridoxamine 5'-phosphate oxidase: pdxH.
* D-Gluconic acid <=> D-Glucono-1,5-lactone. D-Glucono-1,5-lactone + H2O <=> D-Gluconic acid (R01519, EC 3.1.1.17). Catalysed by gluconolactonase: FTO74_07610, FTO74_09070, FTO74_13180, FTO74_13945, FTO74_15320.
* D-Glucono-1,5-lactone <=> beta-D-Glucose. beta-D-Glucose + NAD+ <=> D-Glucono-1,5-lactone + NADH + H+ (R01520, EC 1.1.1.47). Catalysed by glucose 1-dehydrogenase: FTO74_12350, FTO74_13160.
* D-Glucono-1,5-lactone <=> beta-D-Glucose. beta-D-Glucose + NADP+ <=> D-Glucono-1,5-lactone + NADPH + H+ (R01521, EC 1.1.1.47). Catalysed by glucose 1-dehydrogenase: FTO74_12350, FTO74_13160.
* D-Glucono-1,5-lactone <=> D-Glucose. D-Glucose + Ubiquinone <=> D-Glucono-1,5-lactone + Ubiquinol (R06620, EC 1.1.5.2). Catalysed by quinoprotein glucose dehydrogenase: FTO74_03640, FTO74_05510, FTO74_06325, FTO74_13155.
* D-Gluconic acid <=> 6-Phospho-D-gluconate. ATP + D-Gluconic acid <=> ADP + 6-Phospho-D-gluconate (R01737, EC 2.7.1.12). Catalysed by gluconokinase: FTO74_11130.
* Tryptamine <=> Indole-3-acetaldehyde. Tryptamine + H2O + Oxygen <=> Indole-3-acetaldehyde + Ammonia + Hydrogen peroxide (R02173, EC 1.4.3.4). Catalysed by monoamine oxidase: FTO74_13995.
* Thymine <=> Thymidine. Thymidine + Orthophosphate <=> Thymine + 2-Deoxy-D-ribose 1-phosphate (R01570, EC 2.4.2.4). Catalysed by thymidine phosphorylase: FTO74_15450.
* Thymidine <=> dTMP. ATP + Thymidine <=> ADP + dTMP (R01567, EC 2.7.1.21). Catalysed by thymidine kinase: FTO74_17500.
* dTTP <=> dTMP. dTTP + H2O <=> dTMP + Diphosphate (R11323, EC 3.6.1.9, 3.6.1.-). Catalysed by nucleoside triphosphate diphosphatase: mazG; nucleoside triphosphate pyrophosphatase: FTO74_18850.
* 3-Hydroxypimeloyl-CoA <=> 3-Oxopimeloyl-CoA. 3-Hydroxypimeloyl-CoA + NAD+ <=> 3-Oxopimeloyl-CoA + NADH + H+ (R05305, EC 1.1.1.35). Catalysed by 3-hydroxyacyl-CoA dehydrogenase: FTO74_07675.
* 3-Oxopimeloyl-CoA <=> Glutaryl-CoA. 3-Oxopimeloyl-CoA + CoA <=> Glutaryl-CoA + Acetyl-CoA (R05586, EC 2.3.1.16). Catalysed by acetyl-CoA acyltransferase: FTO74_07680.
* Biotin <=> Biotinyl-5'-AMP. ATP + Biotin <=> Diphosphate + Biotinyl-5'-AMP (R01074, EC 6.3.4.15). Catalysed by BirA family transcriptional regulator, biotin operon repressor / biotin---[acetyl-CoA-carboxylase] ligase: FTO74_01305.
* Biotinyl-5'-AMP <=> Holo-[carboxylase]. Biotinyl-5'-AMP + Apo-[carboxylase] <=> AMP + Holo-[carboxylase] (R05145, EC 6.3.4.15). Catalysed by BirA family transcriptional regulator, biotin operon repressor / biotin---[acetyl-CoA-carboxylase] ligase: FTO74_01305.
* Allantoate <=> (S)-Ureidoglycine. Allantoate + H2O <=> (S)-Ureidoglycine + Ammonia + CO2 (R02423, EC 3.5.3.9). Catalysed by allantoate deiminase: FTO74_13550.
* (S)-Ureidoglycine <=> (S)-Ureidoglycolate. (S)-Ureidoglycine + H2O <=> (S)-Ureidoglycolate + Ammonia (R05554, EC 3.5.3.26). Catalysed by (S)-ureidoglycine aminohydrolase: FTO74_13555.
* (S)-Ureidoglycolate <=> Ammonia + Glyoxylate. (S)-Ureidoglycolate + H2O <=> Glyoxylate + 2 Ammonia + CO2 (R00469, EC 3.5.1.116). Catalysed by ureidoglycolate amidohydrolase: FTO74_13560.
* HCO3- <=> CO2. HCO3- + H+ <=> CO2 + H2O (R10092, EC 4.2.1.1). Catalysed by carbonic anhydrase: FTO74_01240, FTO74_12735.
* ADP-glucose <=> alpha-Maltose 1-phosphate. ADP-glucose + D-Glucose 1-phosphate <=> ADP + alpha-Maltose 1-phosphate (R11530, EC 2.4.1.342). Catalysed by alpha-maltose-1-phosphate synthase: glgA (FTO74_02185).
* alpha-Maltose 1-phosphate <=> Amylose. alpha-Maltose 1-phosphate + Amylose(n) <=> Orthophosphate + Amylose(n+2) (R09994, EC 2.4.99.16). Catalysed by starch synthase (maltosyl-transferring): FTO74_13595.
* Starch <=> alpha-D-Glucose. Starch + H2O <=> D-Glucose + Starch (R01790, EC 3.2.1.3). Catalysed by glucoamylase: FTO74_18230.
* Starch <=> Dextrin. Starch <=> Dextrin + Maltose (R02112, EC 3.2.1.1). Catalysed by alpha-amylase: FTO74_04920; maltose alpha-D-glucosyltransferase / alpha-amylase: treS (FTO74_13600).
* Maltodextrin <=> Maltose. Maltodextrin + H2O <=> Maltose (R11262, EC 3.2.1.1). Catalysed by alpha-amylase: FTO74_04920; maltose alpha-D-glucosyltransferase / alpha-amylase: treS.
* Maltose <=> D-Glucose. Maltose + H2O <=> 2 D-Glucose (R00028, EC 3.2.1.20). Catalysed by alpha-glucosidase: FTO74_03530, FTO74_03905, FTO74_09615, FTO74_15935.
* Maltose <=> alpha,alpha-Trehalose (R01557, EC 5.4.99.16). Catalysed by maltose alpha-D-glucosyltransferase / alpha-amylase: treS.
* Maltose <=> D-Glucose. Amylose + n D-Glucose <=> n Maltose (R05196, EC 2.4.1.25). Catalysed by 4-alpha-glucanotransferase: malQ.
* Tetrahydrobiopterin <=> 4a-Hydroxytetrahydrobiopterin. L-Phenylalanine + Tetrahydrobiopterin + Oxygen <=> L-Tyrosine + 4a-Hydroxytetrahydrobiopterin (R07211, EC 1.14.16.1). Catalysed by phenylalanine-4-hydroxylase: FTO74_10445.
* 4a-Hydroxytetrahydrobiopterin <=> Dihydrobiopterin. 4a-Hydroxytetrahydrobiopterin <=> Dihydrobiopterin + H2O (R04734, EC 4.2.1.96). Catalysed by 4a-hydroxytetrahydrobiopterin dehydratase: FTO74_07645.
* O-Acetyl-L-serine <=> S-Sulfo-L-cysteine. O-Acetyl-L-serine + Thiosulfate <=> S-Sulfo-L-cysteine + Acetate (R03132, EC 2.5.1.144). Catalysed by S-sulfo-L-cysteine synthase (O-acetyl-L-serine-dependent): FTO74_13485.
* Naringenin 7-O-beta-D-glucoside <=> Naringin. Naringin + H2O <=> Naringenin 7-O-beta-D-glucoside + beta-L-Rhamnose (R13064, EC 3.2.1.40). Catalysed by alpha-L-rhamnosidase: FTO74_05935, FTO74_06140.
* Naringenin <=> Naringenin 7-O-beta-D-glucoside. Naringenin 7-O-beta-D-glucoside + H2O <=> Naringenin + beta-D-Glucose (R13081, EC 3.2.1.21). Catalysed by beta-glucosidase: FTO74_05635, FTO74_05640, FTO74_10545, FTO74_13060, FTO74_17520; beta-glucosidase: FTO74_02190.
* Tyramine <=> 4-Hydroxyphenylacetaldehyde. Tyramine + H2O + Oxygen <=> 4-Hydroxyphenylacetaldehyde + Ammonia + Hydrogen peroxide (R02382, EC 1.4.3.4). Catalysed by monoamine oxidase: FTO74_13995.
* (S)-4-Hydroxymandelonitrile <=> Dhurrin. Dhurrin + H2O <=> (S)-4-Hydroxymandelonitrile + beta-D-Glucose (R10035, EC 3.2.1.21). Catalysed by beta-glucosidase: FTO74_05635, FTO74_05640, FTO74_10545, FTO74_13060, FTO74_17520; beta-glucosidase: FTO74_02190.
* Reduced FMN <=> Prenylated FMNH2. Dimethylallyl phosphate + Reduced FMN <=> Prenylated FMNH2 + Orthophosphate (R11225, EC 2.5.1.129). Catalysed by flavin prenyltransferase: FTO74_12380.
* L-Ribulose 5-phosphate <=> L-Ribulose. ATP + L-Ribulose <=> ADP + L-Ribulose 5-phosphate (R02439, EC 2.7.1.16). Catalysed by L-ribulokinase: FTO74_18845.
* Formaldehyde <=> Formate. Formaldehyde + NAD+ + H2O <=> Formate + NADH + H+ (R00604, EC 1.2.1.46). Catalysed by glutathione-independent formaldehyde dehydrogenase: fdhA (FTO74_03730).
* Molybdoenzyme molybdenum cofactor <=> Guanylyl molybdenum cofactor. Molybdoenzyme molybdenum cofactor + GTP <=> Guanylyl molybdenum cofactor + Diphosphate (R11581, EC 2.7.7.77). Catalysed by molybdenum cofactor guanylyltransferase: FTO74_05995.
* Dopamine <=> 3,4-Dihydroxyphenylacetaldehyde. Dopamine + H2O + Oxygen <=> 3,4-Dihydroxyphenylacetaldehyde + Ammonia + Hydrogen peroxide (R04300, EC 1.4.3.4). Catalysed by monoamine oxidase: FTO74_13995.
* 3-Methoxytyramine <=> 3-Methoxy-4-hydroxyphenylacetaldehyde. 3-Methoxytyramine + H2O + Oxygen <=> 3-Methoxy-4-hydroxyphenylacetaldehyde + Hydrogen peroxide + Ammonia (R04890, EC 1.4.3.4). Catalysed by monoamine oxidase: FTO74_13995.
* Propanoate <=> Propanoyl-CoA. ATP + Propanoate + CoA <=> AMP + Diphosphate + Propanoyl-CoA (R00925, EC 6.2.1.1). Catalysed by acetyl-CoA synthetase: acs.
* Propanoate <=> Propanoyl phosphate. ATP + Propanoate <=> ADP + Propanoyl phosphate (R01353, EC 2.7.2.1). Catalysed by acetate kinase: FTO74_07985.
* D-Tagatose 1,6-bisphosphate <=> D-Glyceraldehyde 3-phosphate. D-Tagatose 1,6-bisphosphate <=> Glycerone phosphate + D-Glyceraldehyde 3-phosphate (R01069, EC 4.1.2.40). Catalysed by tagatose 1,6-diphosphate aldolase: FTO74_11210.
* myo-Inositol 4-phosphate <=> myo-Inositol. myo-Inositol 4-phosphate + H2O <=> myo-Inositol + Orthophosphate (R01186, EC 3.1.3.25). Catalysed by myo-inositol-1(or 4)-monophosphatase: FTO74_14025.
* Agmatine <=> N-Carbamoylputrescine. Agmatine + H2O <=> N-Carbamoylputrescine + Ammonia (R01416, EC 3.5.3.12). Catalysed by agmatine deiminase: FTO74_12325.
* N-Carbamoylputrescine <=> Putrescine. N-Carbamoylputrescine + H2O <=> Putrescine + CO2 + Ammonia (R01152, EC 3.5.1.53). Catalysed by N-carbamoylputrescine amidase: FTO74_12315.
* 4-Aminobutyraldehyde <=> 4-Aminobutanoate. 4-Aminobutyraldehyde + NADP+ + H2O <=> 4-Aminobutanoate + NADPH + H+ (R01986, EC 1.2.1.3). Catalysed by aldehyde dehydrogenase (NAD+): FTO74_09940.
* 4-Aminobutyraldehyde <=> 4-Aminobutanoate. 4-Aminobutyraldehyde + NAD+ + H2O <=> 4-Aminobutanoate + NADH + H+ (R02549, EC 1.2.1.3). Catalysed by aldehyde dehydrogenase (NAD+): FTO74_09940.
* L-Noradrenaline <=> 3,4-Dihydroxymandelaldehyde. L-Noradrenaline + H2O + Oxygen <=> 3,4-Dihydroxymandelaldehyde + Ammonia + Hydrogen peroxide (R02532, EC 1.4.3.4). Catalysed by monoamine oxidase: FTO74_13995.
* 3,4-Dihydroxymandelaldehyde <=> L-Adrenaline. L-Adrenaline + H2O + Oxygen <=> 3,4-Dihydroxymandelaldehyde + Methylamine + Hydrogen peroxide (R02919, EC 1.4.3.4). Catalysed by monoamine oxidase: FTO74_13995.
* L-Metanephrine <=> 3-Methoxy-4-hydroxyphenylglycolaldehyde. L-Metanephrine + H2O + Oxygen <=> 3-Methoxy-4-hydroxyphenylglycolaldehyde + Hydrogen peroxide + Methylamine (R04894, EC 1.4.3.4). Catalysed by monoamine oxidase: FTO74_13995.
